AGORA 1.03 Bacteroides fluxus YIT 12057: Phenylalanine metabolism
Organism: Bacteroides fluxus YIT 12057
11 reactions and 15 genes.

1. 3-deoxy-D-arabino-heptulosonate 7-phosphate synthetase (DDPA), EC 2.5.1.54
   D-Erythrose 4-phosphate + H2O + Phosphoenolpyruvate => 2-Dehydro-3-deoxy-D-arabino-heptonate 7-phosphate + phosphate  (cytosol)
   Genes: unknown gene and g.3281.peg.1411 and unknown gene

2. 3-dehydroquinate synthase (DHQS), EC 4.2.3.4
   2-Dehydro-3-deoxy-D-arabino-heptonate 7-phosphate => 3-Dehydroquinate + phosphate  (cytosol)
   Genes: g.3281.peg.664

3. 3-dehydroquinate dehydratase, irreversible (DHQTi), EC 4.2.1.10
   3-Dehydroquinate => 3-Dehydroshikimate + H2O  (cytosol)
   Genes: g.3281.peg.630

4. shikimate dehydrogenase (SHK3Dr), EC 1.1.1.25, 1.1.1.282
   3-Dehydroshikimate + H+ + NADPH <=> NADP+ + Shikimate  (cytosol)
   Genes: g.3281.peg.2641 or g.3281.peg.3514

5. shikimate kinase (SHKK), EC 2.7.1.71
   ATP + Shikimate => ADP + H+ + Shikimate 5-phosphate  (cytosol)
   Genes: 763034.3.peg.2876

6. 3-phosphoshikimate 1-carboxyvinyltransferase (PSCVT), EC 2.5.1.19
   Phosphoenolpyruvate + Shikimate 5-phosphate <=> 5-O-(1-Carboxyvinyl)-3-phosphoshikimate + phosphate  (cytosol)
   Genes: 763034.3.peg.1362

7. chorismate synthase (CHORS), EC 4.2.3.5
   5-O-(1-Carboxyvinyl)-3-phosphoshikimate => chorismate + phosphate  (cytosol)
   Genes: 763034.3.peg.1074

8. chorismate mutase (CHORM), EC 5.4.99.5
   chorismate => Prephenate  (cytosol)
   Genes: 763034.3.peg.2247

9. L-arogenate:2-oxoglutarate aminotransferase (LARGNAT)
   L-Arogenate + Oxaloacetate <=> L-aspartate(1-) + Prephenate  (cytosol)
   Genes: 763034.3.peg.2246 or 763034.3.peg.2657 or 763034.3.peg.3161 or 763034.3.peg.3326 or 763034.3.peg.748

10. prephenate dehydratase (PPNDH), EC 4.2.1.51, 4.2.1.91
   H+ + Prephenate => CO2 + H2O + keto-phenylpyruvate  (cytosol)
   Genes: 763034.3.peg.2245

11. Phenylalanine Transaminase (PHETA1), EC 2.6.1.1, 2.6.1.5, 2.6.1.57
   2-Oxoglutarate + L-phenylalanine <=> L-glutamate(1-) + keto-phenylpyruvate  (cytosol)
   Genes: 763034.3.peg.748

Genes: 763034.3.peg.2247, 763034.3.peg.1074, g.3281.peg.1411, g.3281.peg.664, g.3281.peg.630, 763034.3.peg.2246, 763034.3.peg.2657, 763034.3.peg.3161, 763034.3.peg.3326, 763034.3.peg.748, 763034.3.peg.2245, 763034.3.peg.1362, g.3281.peg.2641, g.3281.peg.3514, 763034.3.peg.2876